One subsystem of AGORA2 Carnobacterium maltaromaticum DSM 20342, a genome-scale metabolic model of Carnobacterium maltaromaticum DSM 20342, version 2.01: 8 reactions and 4 genes.

1. acetyl-CoA C-acyltransferase (butanoyl-CoA) (r), EC 2.3.1.16
   Acetyl-CoA + Butanoyl-CoA ⇌ 3-Oxohexanoyl-CoA + Coenzyme A  (cytosol)
   Genes: BR77_RS12925 or BR77_RS12925

2. acetyl-CoA C-acyltransferase (hexanoyl-CoA) (r), EC 2.3.1.16
   Acetyl-CoA + Hexanoyl-CoA (n-C6:0CoA) ⇌ 3-Oxooctanoyl-CoA + Coenzyme A  (cytosol)
   Genes: BR77_RS12925

3. acetyl-CoA C-acyltransferase (octanoyl-CoA) (r), EC 2.3.1.16
   Acetyl-CoA + Octanoyl-CoA (n-C8:0CoA) ⇌ 3-Oxodecanoyl-CoA + Coenzyme A  (cytosol)
   Genes: BR77_RS12925

4. acetyl-CoA C-acyltransferase (decanoyl-CoA) (r), EC 2.3.1.16
   Acetyl-CoA + Decanoyl-CoA (n-C10:0CoA) ⇌ 3-Oxododecanoyl-CoA + Coenzyme A  (cytosol)
   Genes: BR77_RS12925

5. acetyl-CoA C-acyltransferase (dodecanoyl-CoA) (r), EC 2.3.1.16
   Acetyl-CoA + Dodecanoyl-CoA (n-C12:0CoA) ⇌ 3-Oxotetradecanoyl-CoA + Coenzyme A  (cytosol)
   Genes: BR77_RS12925

6. acetyl-CoA C-acyltransferase (tetradecanoyl-CoA) (r), EC 2.3.1.16
   Acetyl-CoA + Tetradecanoyl-CoA (n-C14:0CoA) ⇌ 3-oxopalmitoyl-CoA(4-) + Coenzyme A  (cytosol)
   Genes: BR77_RS12925

7. Acetyl Coenzyme A Acp Transacylase, EC 2.3.1.38
   acyl carrier protein + Acetyl-CoA ⇌ Acetyl-ACP + Coenzyme A  (cytosol)
   Genes: BR77_RS01540 and BR77_RS01515

8. Malonyl Coenzyme A-Acp Transacylase, EC 2.3.1.85
   acyl carrier protein + Malonyl-CoA ⇌ Coenzyme A + Malonyl-[acyl-carrier protein]  (cytosol)
   Genes: BR77_RS01530

Genes: BR77_RS12925, BR77_RS01540, BR77_RS01515, BR77_RS01530

Subsystem: Fatty acid oxidation